AGORA2 Pseudomonas mendocina DLHK: Pyrimidine catabolism
Organism: Pseudomonas mendocina DLHK
10 reactions and 9 genes.
Reactions are grouped by the subsystem they have in other AGORA2 strains.

1. Cytosine Deaminase, EC 3.5.4.1
   cytosine + H2O + H+ -> Ammonium + uracil  (cytoplasm)
   Genes: A471_RS11305

2. DUTP Diphosphatase, EC 3.6.1.-, 3.6.1.23, 3.6.1.9
   dUTP + H2O -> dUMP + H+ + Diphosphate  (cytoplasm)
   Genes: A471_RS07390

3. 5-Nucleotidase (dUMP), EC 3.1.3.5, 3.1.3.89
   dUMP + H2O -> Deoxyuridine + phosphate  (cytoplasm)
   Genes: A471_RS00490 or A471_RS09040 or A471_RS11785

4. 5-Methylcytosine aminohydrolase, EC 3.5.4.1
   5-Methylcytosine + H2O + H+ -> Ammonium + Thymine  (cytoplasm)
   Genes: A471_RS11305

5. Thymidine Phosphorylase, EC 2.4.2.2, 2.4.2.4
   phosphate + Thymidine <-> 2-Deoxy-D-ribose 1-phosphate + Thymine  (cytoplasm)
   Genes: A471_RS07935 or A471_RS07830

6. 5-Nucleotidase (dCMP), EC 3.1.3.5, 3.1.3.89
   dCMP + H2O -> Deoxycytidine + phosphate  (cytoplasm)
   Genes: A471_RS09040 or A471_RS00490

7. 5-Nucleotidase (CMP), EC 3.1.3.5, 3.1.3.91
   CMP + H2O -> Cytidine + phosphate  (cytoplasm)
   Genes: A471_RS00490 or A471_RS09040

8. 5-Nucleotidase (dTMP), EC 3.1.3.35, 3.1.3.5, 3.1.3.89
   dTMP + H2O -> phosphate + Thymidine  (cytoplasm)
   Genes: A471_RS09040 or A471_RS00490

9. P1,P4-Bis(5-nucleosyl)-tetraphosphate nucleotidohydrolase, EC 3.6.1.17
   H2O + P1,P4-Bis(5-uridyl) tetraphosphate; UppppU <-> 2 H+ + UMP + UTP  (cytoplasm)
   Genes: A471_RS12770 or A471_RS14860

10. 5-Nucleotidase (UMP), EC 3.1.3.5
   H2O + UMP -> phosphate + Uridine  (cytoplasm)
   Genes: A471_RS00490 or A471_RS09040